Soybean_GSMM (LucianaMartins26/DielModels), a genome-scale metabolic model of an organism or community that the file does not name: subsystems with one or two reactions (part 1 of 4)
The model file names no subsystems; reactions are grouped by the subsystem or pathway that their identifiers have in BiGG, VMH, KEGG or MetaCyc, so a group may be only a fragment of its pathway.

(-)-camphor biosynthesis
1. (+)-borneol:NAD+ oxidoreductase
   (+)-borneol + NAD → (+)-camphor + NADH + H+  (cytosol)
   Genes: GN7V-46194 or GN7V-47942 or GN7V-56846 or GN7V-50164 or GN7V-41697 or GN7V-46546

arachidonate metabolites biosynthesis
1. (5Z,13E)-(15S)-11alpha,15-Dihydroxy-9-oxoprost-13-enoate:NAD+15-
   prostaglandin E2 + NAD → (5Z)-(15S)-11-α-hydroxy-9,15-dioxoprosta-13-enoate + NADH + H+  (cytosol)
   Genes: GN7V-56814 or GN7V-62163

backdoor pathway of androgen biosynthesis
1. 3beta-Hydroxysteroid:NADP+ oxidoreductase
   5-α-androstan-3β,17β-diol + NADP+ → 5-α-dihydrotestosterone + NADPH + H+  (cytosol)
   Genes: GN7V-58316 or GN7V-45977 or GN7V-63791 or GN7V-57627 or GN7V-47279 or GN7V-51172 or GN7V-57066 or GN7V-64125 or GN7V-55080 or GN7V-60903 or GN7V-47739 or GN7V-41103

propene degradation
1. 2-(2-(R)-Hydroxypropylthio)ethanesulfonate dehydrogenase
   2-(R)-hydroxypropyl-CoM + NAD → 2-oxopropyl-CoM + NADH + H+  (cytosol)
   Genes: GN7V-46546

superpathway of steroid hormone biosynthesis
1. Testosterone:NADP+ 17-oxidoreductase
   NADP+ + testosterone → androst-4-ene-3,17-dione + NADPH + H+  (cytosol)

glycerol-3-phosphate shuttle
1. sn-Glycerol-3-phosphate:NAD+ 2-oxidoreductase
   sn-glycerol 3-phosphate + NAD → dihydroxyacetone phosphate + NADH + H+  (cytosol)
   Genes: GN7V-67010 or GN7V-60057 or GN7V-57581 or GN7V-49415 or GN7V-41770 or GN7V-61850 or GN7V-43022 or GN7V-56767 or GN7V-64220 or GN7V-43067 or GN7V-45853

dehydro-D-arabinono-1,4-lactone biosynthesis
1. D-Arabinono-1,4-lactone:oxygen oxidoreductase
   D-arabinono-1,4-lactone + oxygen → dehydro-D-arabinono-1,4-lactone + hydrogen peroxide  (cytosol)
   Genes: GN7V-55559 or GN7V-64704 or GN7V-64722 or GN7V-64773 or GN7V-66143 or GN7V-66189 or GN7V-66587 or GN7V-66691

vindoline and vinblastine biosynthesis
1. desacetoxyvindoline,2-oxoglutarate:oxygen oxidoreductase
   2-oxoglutarate + desacetoxyvindoline + oxygen → 17-O-deacetylvindoline + CO2 + succinate  (cytosol)
   Genes: GN7V-64805 or GN7V-65875 or GN7V-40799 or GN7V-44192 or GN7V-45316 or GN7V-45668 or GN7V-45764 or GN7V-46534 or GN7V-46821 or GN7V-47053 or GN7V-47627 or GN7V-49439 or GN7V-49828 or GN7V-50778 or GN7V-50876 or GN7V-51883 or GN7V-54020 or GN7V-54321 or GN7V-54414 or GN7V-54453 or GN7V-57426 or GN7V-58170 or GN7V-58212 or GN7V-58479 or GN7V-58552 or GN7V-60983 or GN7V-61244 or GN7V-64430
2. tabersonine,NADPH:oxygen oxidoreductase (16-hydroxylating)
   NADPH + oxygen + H+ + tabersonine → 16-hydroxytabersonine + NADP+ + H2O  (cytosol)
   Genes: GN7V-54248 or GN7V-54542

dhurrin biosynthesis
1. hydroxyphenylacetonitrile 2-monooxygenase
   4-hydroxyphenylacetonitrile + NADPH + oxygen + H+ → (S)-4-hydroxymandelonitrile + NADP+ + H2O  (cytosol)
2. UDPglucose:(S)-4-hydroxymandelonitrile beta-D-glucosyltransferase
   UDP-α-D-glucose + (S)-4-hydroxymandelonitrile → dhurrin + H+ + UDP  (cytosol)
   Genes: GN7V-45278 or GN7V-50535 or GN7V-53134 or GN7V-61634 or GN7V-59645 or GN7V-65199 or GN7V-65415 or GN7V-66473

Steroid biosynthesis
1. sterol,NADPH:oxygen oxidoreductase (14-methyl cleaving)
   3 NADPH + obtusifoliol + 3 oxygen + 2 H+ → 4α-methyl-5α-ergosta-8,14,24(28)-trien-3β-ol + Formate + 3 NADP+ + 4 H2O  (cytosol)
   Genes: GN7V-51374 or GN7V-53325 or GN7V-65219 or GN7V-65313 or GN7V-65389 or GN7V-65618 or GN7V-65866 or GN7V-66088 or GN7V-66165 or GN7V-66536 or GN7V-66634 or GN7V-66811 or GN7V-66898 or GN7V-66928

abscisic acid degradation to phaseic acid
1. abscisate,NADPH:oxygen oxidoreductase (8'-hydroxylating)
   2-cis-abscisate + NADPH + oxygen + H+ → 8'-hydroxyabscisate + NADP+ + H2O  (cytosol)
   Genes: GN7V-65462 or GN7V-66831 or GN7V-41410 or GN7V-41805 or GN7V-43420 or GN7V-43857 or GN7V-46240 or GN7V-47359 or GN7V-49912 or GN7V-50425 or GN7V-54183 or GN7V-56698 or GN7V-59939 or GN7V-60213 or GN7V-60439 or GN7V-60551 or GN7V-60554 or GN7V-61311 or GN7V-61624 or GN7V-63273 or GN7V-64363
2. rxn07407
   8'-hydroxyabscisate → phaseic acid  (cytosol)

naphthalene degradation (aerobic)
1. salicylaldehyde:NAD+ oxidoreductase
   NAD + salicylaldehyde + H2O → salicylate + NADH + 2 H+  (cytosol)

glycolysis IV (plant cytosol)
1. D-glyceraldehyde 3-phosphate:NADP+ oxidoreductase
   D-glyceraldehyde 3-phosphate + NADP+ + H2O → 3-phospho-D-glycerate + NADPH + 2 H+  (cytosol)
   Genes: GN7V-40845 or GN7V-59457 or GN7V-59982
2. 6-phosphofructokinase (pyrophosphate)
   β-D-fructofuranose 6-phosphate + diphosphate ⇌ fructose 1,6-bisphosphate + H+ + phosphate  (cytosol)
   Genes: GN7V-41729 or GN7V-42592 or GN7V-43959 or GN7V-44369 or GN7V-51164 or GN7V-52282 or GN7V-52417 or GN7V-52437 or GN7V-54647 or GN7V-55758 or GN7V-55937 or GN7V-63268

phytochromobilin biosynthesis
1. (3Z)-phytochromobilin:ferredoxin oxidoreductase
   biliverdin-IX-α + 2 H+ + 2 a reduced ferredoxin → (3Z)-phytochromobilin + 2 an oxidized ferredoxin  (cytosol)
   Genes: GN7V-66398 or GN7V-53660 or GN7V-59863
2. RXN-13968_c
   (3Z)-phytochromobilin ⇌ (3E)-phytochromobilin  (cytosol)

Arginine and proline metabolism
1. poylamine oxidase
   oxygen + spermine + H2O → 3-aminopropanal + hydrogen peroxide + spermidine  (cytosol)
   Genes: GN7V-57491 or GN7V-57836 or GN7V-43756 or GN7V-62231 or GN7V-44932 or GN7V-60836 or GN7V-47911 or GN7V-46016 or GN7V-41254 or GN7V-53484 or GN7V-59659 or GN7V-53025 or GN7V-40510 or GN7V-58466
2. Ornithine--oxo-glutarate aminotransferase
   2-oxoglutarate + L-ornithine ⇌ L-glutamate + L-glutamate-5-semialdehyde  (mitochondrion)

ascorbate recycling (cytosolic)
1. NADH:monodehydroascorbate oxidoreductase
   2 monodehydroascorbate radical + NADH → 2 L-ascorbate + NAD+ + H+  (compartment x)
   Genes: GN7V-60314 or GN7V-64846 or GN7V-64895 or GN7V-65057 or GN7V-65194 or GN7V-65319 or GN7V-65856 or GN7V-65860 or GN7V-65893 or GN7V-65897 or GN7V-65905 or GN7V-66298 or GN7V-66336 or GN7V-66537 or GN7V-66601 or GN7V-66607 or GN7V-66681 or GN7V-66869 or GN7V-67176 or GN7V-41157 or GN7V-41163 or GN7V-41796 or GN7V-42686 or GN7V-43472 or GN7V-44372 or GN7V-44451 or GN7V-44600 or GN7V-44811 or GN7V-45317 or GN7V-48628 or GN7V-50328 or GN7V-50384 or GN7V-50498 or GN7V-50703 or GN7V-52090 or GN7V-52981 or GN7V-53167 or GN7V-53825 or GN7V-56514 or GN7V-57980 or GN7V-58018 or GN7V-58058 or GN7V-58964 or GN7V-60324 or GN7V-60710 or GN7V-60916 or GN7V-61695 or GN7V-62914 or GN7V-63637

assimilatory sulfate reduction II
1. 5′-adenylylsulfate reductase (also used for EC 1.8.99.2)
   adenosine 5'-phosphosulfate + 2 glutathione → AMP + glutathione disulfide + 2 H+ + sulfite  (compartment p)
2. SULFITE-REDUCTASE-FERREDOXIN-RXN
   8 H+ + 6 a reduced ferredoxin + sulfite → hydrogen sulfide + 6 an oxidized ferredoxin + 3 H2O  (compartment p)
   Genes: GN7V-41969 or GN7V-46385

sphingosine and sphingosine-1-phosphate metabolism
1. hexadecanal:NADP+ delta2-oxidoreductase
   NADP+ + palmitaldehyde → 2-trans-hexadecenal + NADPH + H+  (cytosol)
   Genes: GN7V-60127 or GN7V-57460 or GN7V-43153
2. rxn01411
   ATP + sphingosine → ADP + sphingosine 1-phosphate + H+  (cytosol)

2-hydroxybiphenyl degradation
1. 2-hydroxybiphenyl,NADH:oxygen oxidoreductase (3-hydroxylating)
   2-hydroxybiphenyl + NADH + oxygen + H+ → biphenyl-2, 3-diol + NAD + H2O  (cytosol)
   Genes: GN7V-64334 or GN7V-53294
2. 2,6-dioxo-6-phenylhexa-3-enoate benzoylhydrolase
   2,6-dioxo-6-phenylhexa-3-enoate + H2O → benzoate + 2-oxopent-4-enoate + H+  (cytosol)
   Genes: GN7V-66399 or GN7V-66518 or GN7V-66713 or GN7V-66799 or GN7V-66974

ubiquinol-6 bypass biosynthesis (eukaryotic)
1. hexaprenyldihydroxybenzoate methyltransferase
   3,4-dihydroxy-5-all-trans-hexaprenylbenzoate + S-adenosyl-L-methionine → 3-methoxy-4-hydroxy-5-all-trans-hexaprenylbenzoate + S-adenosyl-L-homocysteine + H+  (cytosol)
   Genes: GN7V-46042 or GN7V-63675

staurosporine biosynthesis
1. S-adenosyl-L-methionine:3'-demethylstaurosporine O-methyltransferase
   3'-O-demethyl-staurosporine + S-adenosyl-L-methionine → S-adenosyl-L-homocysteine + 2 H+ + staurosporine  (cytosol)
   Genes: GN7V-64777 or GN7V-64933 or GN7V-64968 or GN7V-65143 or GN7V-65996 or GN7V-66085 or GN7V-66266 or GN7V-66665 or GN7V-66792 or GN7V-66893 or GN7V-66936

ergosterol biosynthesis II
1. S-adenosyl-L-methionine:cycloartenol 24-C-methyltransferase
   cycloartenol + S-adenosyl-L-methionine → (24R)-24-methylcycloarta-25-en-3-β-ol + S-adenosyl-L-homocysteine + H+  (cytosol)
   Genes: GN7V-56686 or GN7V-53749

gossypetin metabolism
1. gossypetin 8-O-methyltransferase
   gossypetin + S-adenosyl-L-methionine → 3,3',4',5,7-pentahydroxy-8-methoxyflavone + S-adenosyl-L-homocysteine + H+  (cytosol)
   Genes: GN7V-62489
2. quercetin 8-hydroxylase
   quercetin + NADPH + oxygen + H+ → gossypetin + NADP+ + H2O  (cytosol)

lupulone and humulone biosynthesis
1. Isovaleryl-CoA:malonyl-CoA acyltransferase
   isovaleryl-CoA + 3 malonyl-CoA + 3 H+ → phlorisovalerophenone + 3 CO2 + 4 CoA  (cytosol)
   Genes: GN7V-64959 or GN7V-65085

superpathway of fatty acid biosynthesis initiation (E. coli)
1. malonyl-ACP:[acyl-carrier-protein] transferase
   a holo-[acyl-carrier protein] + malonyl-CoA → CoA + a malonyl-[acp]  (compartment p)
   Genes: GN7V-66194 or GN7V-52895 or GN7V-62419
2. beta-ketoacyl-ACP synthase (2)
   acetyl-CoA + a malonyl-[acp] + H+ → an acetoacetyl-[acp] + CO2 + CoA  (compartment p)
   Genes: GN7V-50614 or GN7V-56900 or GN7V-42109

coniferin metabolism
1. UDPglucose:coniferyl-alcohol 4'-beta-D-glucosyltransferase
   Coniferol + UDP-α-D-glucose → coniferin + H+ + UDP  (cytosol)
   Genes: GN7V-42717 or GN7V-55129 or GN7V-46804 or GN7V-42579 or GN7V-53610 or GN7V-41356 or GN7V-58566
2. Coniferin beta-D-glucosidase
   coniferin + H2O → Coniferol + β-D-glucose  (cytosol)
   Genes: GN7V-62371 or GN7V-60051 or GN7V-52659

indole-3-acetate inactivation IX
1. UDPglucose:indole-3-acetate beta-D-glucosyltransferase
   UDP-α-D-glucose + indole-3-acetate → indole-3-acetyl-β-1-D-glucose + UDP  (cytosol)
   Genes: GN7V-45710 or GN7V-58468 or GN7V-40981 or GN7V-65945 or GN7V-40732 or GN7V-54752

archaetidylserine and archaetidylethanolamine biosynthesis
1. (S)-3-O-geranylgeranylglyceryl phosphate synthase
   geranylgeranyl diphosphate + sn-glycerol 1-phosphate → diphosphate + 3-(O-geranylgeranyl)-sn-glycerol 1-phosphate  (cytosol)
   Genes: GN7V-65929

2'-deoxymugineic acid phytosiderophore biosynthesis
1. S-adenosyl-L-methionine:S-adenosyl-L-methionine
   3 S-adenosyl-L-methionine → 3 S-methyl-5'-thioadenosine + nicotianamine + 3 H+  (cytosol)
   Genes: GN7V-44185 or GN7V-44342 or GN7V-52942 or GN7V-57456 or GN7V-63693
2. nicotianamine:2-oxoglutarate aminotransferase
   2-oxoglutarate + nicotianamine ⇌ 3''-deamino-3''-oxonicotianamine + L-glutamate  (cytosol)
   Genes: GN7V-41239 or GN7V-52959 or GN7V-57080

beta-alanine degradation II
1. L-Alanine:3-oxopropanoate aminotransferase
   L-Alanine + malonate semialdehyde → β-alanine + pyruvate  (cytosol)

L-phenylalanine degradation III
1. L-Phenylalanine(L-histidine):pyruvate aminotransferase
   L-Phenylalanine + pyruvate ⇌ L-Alanine + 2-oxo-3-phenylpropanoate  (cytosol)
   Genes: GN7V-64082 or GN7V-42853
2. Phenylethylalcohol:NAD+ oxidoreductase
   NADH + phenylacetaldehyde + H+ → 2-phenylethanol + NAD  (cytosol)

1D-myo-inositol hexakisphosphate biosynthesis II (mammalian)
1. ATP:1D-myo-inositol-1,3,4-trisphosphate 6-phosphotransferase
   ATP + D-myo-inositol (1,3,4)-trisphosphate → ADP + D-myo-inositol (1,3,4,6)-tetrakisphosphate + H+  (cytosol)
   Genes: GN7V-52758 or GN7V-40928 or GN7V-41138 or GN7V-42482 or GN7V-43154 or GN7V-49159 or GN7V-55667 or GN7V-57098 or GN7V-60221
2. ATP:1D-myo-inositol-1,3,4,6-tetrakisphosphate 5-phosphotransferase
   ATP + D-myo-inositol (1,3,4,6)-tetrakisphosphate → ADP + D-myo-inositol 1,3,4,5,6-pentakisphosphate + H+  (cytosol)

1D-myo-inositol hexakisphosphate biosynthesis V (from Ins(1,3,4)P3)
1. ATP:1D-myo-inositol-1,3,4-trisphosphate 5-phosphotransferase
   ATP + D-myo-inositol (1,3,4)-trisphosphate → ADP + D-myo-inositol (1,3,4,5)-tetrakisphosphate + H+  (cytosol)
   Genes: GN7V-52758 or GN7V-40928 or GN7V-41138 or GN7V-42482 or GN7V-43154 or GN7V-49159 or GN7V-55667 or GN7V-57098 or GN7V-60221

superpathway of NAD biosynthesis in eukaryotes
1. ATP:nicotinamide-nucleotide adenylyltransferase
   ATP + Beta-nicotinamide D-ribonucleotide + H+ → NAD + diphosphate  (cytosol)
   Genes: GN7V-67005 or GN7V-41394 or GN7V-46041 or GN7V-51385 or GN7V-56116
2. Nicotinate D-ribonucleotide:pyrophosphate phosphoribosyltransferase
   ATP + nicotinate + 5-phospho-α-D-ribose 1-diphosphate + H2O → ADP + Nicotinate ribonucleotide + diphosphate + phosphate  (cytosol)
   Genes: GN7V-67057 or GN7V-47679 or GN7V-57159 or GN7V-50311 or GN7V-52008

Amino sugar and nucleotide sugar metabolism
1. UTP:alpha-D-xylose-1-phosphate uridylyltransferase
   α-D-xylose 1-phosphate + H+ + UTP → diphosphate + UDP-α-D-xylose  (cytosol)
   Genes: GN7V-61156 or GN7V-58655

GDP-glucose biosynthesis
1. GTP:alpha-D-glucose-1-phosphate guanylyltransferase
   α-D-glucose 1-phosphate + GTP + H+ → GDP-α-D-glucose + diphosphate  (cytosol)

UDP-alpha-D-glucuronate biosynthesis (from myo-inositol)
1. UTP:1-phospho-alpha-D-glucuronate uridylyltransferase
   α-D-glucuronate 1-phosphate + H+ + UTP → diphosphate + UDP-α-D-glucuronate  (cytosol)
   Genes: GN7V-61156 or GN7V-56778 or GN7V-58655

nicotinate degradation III
1. 2,3-Dimethylmalate pyruvate-lyase
   (2R,3S)-2,3-dimethylmalate → propanoate + pyruvate  (cytosol)
   Genes: GN7V-48868 or GN7V-56682

superpathway of cytosolic glycolysis (plants), pyruvate dehydrogenase and TCA cycle
1. Beta-ketoglutaric-isocitric carboxylase
   NAD+ + D-threo-isocitrate → 2-oxoglutarate + CO2 + NADH  (mitochondrion)
   Genes: GN7V-46777 or GN7V-50461 or GN7V-50577 or GN7V-53572 or GN7V-59720 or GN7V-63534
2. 2-oxoglutarate dehydrogenase complex
   2-oxoglutarate + CoA + NAD+ → CO2 + NADH + succinyl-CoA  (mitochondrion)

acetyl-CoA fermentation to butanoate II
1. rxn03874
   crotonyl-CoA + H2O → (R)-3-hydroxybutanoyl-CoA  (compartment x)
   Genes: GN7V-51052 or GN7V-50298 or GN7V-63183 or GN7V-53868 or GN7V-60682 or GN7V-66931

m-cresol degradation
1. 3-hydroxybenzoate,NADH:oxygen oxidoreductase (6-hydroxylating)
   3-hydroxybenzoate + NADH + oxygen + H+ → gentisate + NAD + H2O  (cytosol)
   Genes: GN7V-64837 or GN7V-66847

Benzoate degradation
1. (S)-3-Hydroxybutanoyl-CoA:NADP+ oxidoreductase
   acetoacetyl-CoA + NADPH + H+ → NADP+ + (S)-3-hydroxybutanoyl-CoA  (cytosol)
   Genes: GN7V-46046 or GN7V-61677

fatty acid elongation -- saturated
1. (3R)-3-Hydroxyacyl-[acyl-carrier-protein]:NADP+ oxidoreductase
   NADP+ + a (3R)-3-hydroxyacyl-[acyl-carrier protein] → a 3-oxoacyl-[acp] + NADPH + H+  (cytosol)
   Genes: GN7V-41070 or GN7V-60124 or GN7V-59042 or GN7V-59338 or GN7V-52750 or GN7V-52736 or GN7V-64010

catechol degradation to beta-ketoadipate
1. 4-Carboxymethylbut-3-en-4-olide enol-lactonohydrolase
   3-oxoadipate enol lactone + H2O → 3-oxoadipate + H+  (cytosol)
   Genes: GN7V-66077

L-serine biosynthesis II
1. D-Glycerate-3-phosphate phosphohydrolase
   3-phospho-D-glycerate + H2O → Glycerate + phosphate  (cytosol)
   Genes: GN7V-42958
2. L-Serine:pyruvate aminotransferase
   pyruvate + L-Serine ⇌ L-Alanine + hydroxypyruvate  (cytosol)
   Genes: GN7V-59731 or GN7V-45255 or GN7V-56967

4-chlorobenzoate degradation
1. 4-Hydroxybenzoyl-CoA hydrolase
   4-hydroxybenzoyl-CoA + H2O → 4-Hydroxybenzoate + CoA + H+  (cytosol)

fructose 2,6-bisphosphate biosynthesis
1. 3.1.3.46-RXN
   β-D-fructose 2,6-bisphosphate + H2O → β-D-fructofuranose 6-phosphate + phosphate  (cytosol)
   Genes: GN7V-63428 or GN7V-54529 or GN7V-41432 or GN7V-41454 or GN7V-45642 or GN7V-47320 or GN7V-56695
2. ATP:D-fructose-6-phosphate 2-phosphotransferase
   ATP + β-D-fructofuranose 6-phosphate → ADP + β-D-fructose 2,6-bisphosphate + H+  (cytosol)
   Genes: GN7V-41432 or GN7V-41454 or GN7V-45642 or GN7V-47320 or GN7V-54529 or GN7V-56695 or GN7V-63428

Aminobenzoate degradation
1. mandelamide hydrolase
   (R)-mandelamide + H2O → ammonium + (R)-mandelate  (cytosol)
   Genes: GN7V-66122
2. 4-Nitrophenyl phosphate phosphohydrolase
   4-nitrophenyl phosphate + H2O → 4-nitrophenol + H+ + phosphate  (cytosol)
   Genes: GN7V-49321 or GN7V-43544 or GN7V-42958 or GN7V-42150 or GN7V-46716 or GN7V-58640

catechol degradation to 2-hydroxypentadienoate I
1. 2-hydroxy-6-oxohepta-2,4-dienoate hydrolase
   (2Z,4E)-2-hydroxy-6-oxohexa-2,4-dienoate + H2O → Formate + 2-oxopent-4-enoate + H+  (cytosol)
   Genes: GN7V-66062 or GN7V-66265

anaerobic energy metabolism (invertebrates, cytosol)
1. GTP:oxaloacetate carboxy-lyase (transphosphorylating)
   GTP + Oxaloacetate → CO2 + GDP + phosphoenolpyruvate  (cytosol)
   Genes: GN7V-63099 or GN7V-44934 or GN7V-44890 or GN7V-58263 or GN7V-53393 or GN7V-66714

Propanoate metabolism
1. 1-Aminocyclopropane-1-carboxylate endolyase (deaminating)
   1-aminocyclopropane-1-carboxylate + H2O → 2-oxobutanoate + ammonia + H+  (cytosol)

ent-kaurene biosynthesis I
1. ent-Copalyl-diphosphate diphosphate-lyase
   (-)-ent-copalyl diphosphate → ent-kaurene + diphosphate  (cytosol)
   Genes: GN7V-63459 or GN7V-42176 or GN7V-43112 or GN7V-43983 or GN7V-49550 or GN7V-50788 or GN7V-53286 or GN7V-53558 or GN7V-58207 or GN7V-63766

isoprene biosynthesis I
1. dimethylallyl-diphosphate diphosphate-lyase (isoprene-forming)
   DMAPP → isoprene + diphosphate  (cytosol)
   Genes: GN7V-42960 or GN7V-51535 or GN7V-52018 or GN7V-56014 or GN7V-61706 or GN7V-61754 or GN7V-62349 or GN7V-62427

coenzyme M biosynthesis I
1. (2R)-O-phospho-3-sulfolactate sulfo-lyase
   phosphoenolpyruvate + H+ + Sulfite → (2R)-phospho-3-sulfolactate  (cytosol)
   Genes: GN7V-66777 or GN7V-66992

S-methyl-5'-thioadenosine degradation I
1. Methylthioadenosine methylthioribohydrolase
   S-methyl-5'-thioadenosine + H2O → adenine + S-methyl-5-thio-D-ribose  (cytosol)
   Genes: GN7V-64960 or GN7V-67102 or GN7V-67172 or GN7V-67238 or GN7V-53658 or GN7V-59527 or GN7V-60132 or GN7V-60220
2. ATP:S5-methyl-5-thio-D-ribose 1-phosphotransferase
   ATP + S-methyl-5-thio-D-ribose → ADP + S-methyl-5-thio-α-D-ribose 1-phosphate + H+  (cytosol)
   Genes: GN7V-45356 or GN7V-53703 or GN7V-55632

gamma-glutamyl cycle
1. 5-Oxoproline amidohydrolase (ATP-hydrolysing)
   5-Oxoproline + ATP + 2 H2O → ADP + L-glutamate + H+ + phosphate  (cytosol)
   Genes: GN7V-42869
2. membrane alanyl aminopeptidase
   L-cysteinyl-glycine + H2O → L-cysteine + Glycine  (cytosol)

deacetylcephalosporin C biosynthesis
1. rxn02896
   isopenicillin N → penicillin N  (cytosol)
   Genes: GN7V-64858 or GN7V-65355 or GN7V-65552 or GN7V-65736 or GN7V-66187

D-serine metabolism
1. L-2-Amino-3-hydroxypropionic acid racemase
   L-Serine → D-serine  (cytosol)
   Genes: GN7V-57026 or GN7V-64301
2. RXN-15581_c
   D-serine → 2-aminoprop-2-enoate + H+ + H2O  (cytosol)
   Genes: GN7V-64301 or GN7V-57026

diterpene phytoalexins precursors biosynthesis
1. ent-Copalyl-diphosphate lyase
   geranylgeranyl diphosphate → (-)-ent-copalyl diphosphate  (cytosol)
   Genes: GN7V-48223 or GN7V-40798 or GN7V-45819 or GN7V-48316 or GN7V-61238

hyoscyamine and scopolamine biosynthesis
1. (6S)-6-Hydroxyhyoscyamine,2-oxoglutarate oxidoreductase
   2-oxoglutarate + (6S)-hydroxyhyoscyamine + oxygen → CO2 + H+ + scopolamine + succinate + H2O  (cytosol)
   Genes: GN7V-53250 or GN7V-50352 or GN7V-53297 or GN7V-47766 or GN7V-62841
2. pseudotropine:NADP+ 3-oxidoreductase
   NADP+ + tropine → NADPH + H+ + tropinone  (cytosol)
   Genes: GN7V-48424 or GN7V-66281 or GN7V-40978 or GN7V-41078 or GN7V-41146 or GN7V-42497 or GN7V-43314 or GN7V-43565 or GN7V-43943 or GN7V-44593 or GN7V-46292 or GN7V-48136 or GN7V-48380 or GN7V-48828 or GN7V-48928 or GN7V-49373 or GN7V-49749 or GN7V-54229 or GN7V-54625 or GN7V-54936 or GN7V-56573 or GN7V-62269

L-asparagine biosynthesis III (tRNA-dependent)
1. Asn-tRNAAsn:L-glutamine amido-ligase (ADP-forming)
   ATP + L-glutamine + L-aspartyl-tRNAasn + H2O → ADP + L-asparaginyl-tRNAasn + L-glutamate + H+ + phosphate  (cytosol)
   Genes: GN7V-42810 or GN7V-58929 or GN7V-41176 or GN7V-46504 or GN7V-64532 or GN7V-66067 or GN7V-66606 or GN7V-66648 or GN7V-47010 or GN7V-53421

glutaminyl-tRNAgln biosynthesis via transamidation
1. 6.3.5.7-RXN
   ATP + L-glutamine + L-glutamyl-tRNAGln + H2O → ADP + L-glutaminyl-tRNAgln + L-glutamate + H+ + phosphate  (cytosol)
   Genes: GN7V-66648 or GN7V-47010 or GN7V-53421 or GN7V-44282 or GN7V-45501 or GN7V-41176 or GN7V-42810 or GN7V-46504 or GN7V-58929

biotin biosynthesis II
1. 6-Carboxyhexanoyl-CoA:L-alanine C-carboxyhexanoyltransferase
   pimeloyl-CoA + L-Alanine + H+ → 8-amino-7-oxononanoate + CO2 + CoA  (cytosol)
   Genes: GN7V-65095 or GN7V-43899 or GN7V-50599

superpathway of acetate utilization and formation
1. Acetate:CoA ligase (AMP-forming)
   Acetate + ATP + CoA → acetyl-CoA + AMP + diphosphate  (compartment p)
   Genes: GN7V-64443 or GN7V-64134 or GN7V-62579 or GN7V-55356 or GN7V-54760 or GN7V-64601 or GN7V-66135 or GN7V-66698 or GN7V-45324 or GN7V-45906 or GN7V-48352 or GN7V-52612 or GN7V-53208 or GN7V-61052
2. Acetate:CoA ligase (AMP-forming)
   Acetate + ATP + CoA → acetyl-CoA + AMP + diphosphate  (compartment x)
   Genes: GN7V-64443 or GN7V-64134 or GN7V-62579 or GN7V-55356 or GN7V-54760 or GN7V-64601 or GN7V-66135 or GN7V-66698 or GN7V-45324 or GN7V-45906 or GN7V-48352 or GN7V-52612 or GN7V-53208 or GN7V-61052

jadomycin biosynthesis
1. Acetyl-CoA:carbon-dioxide ligase (ADP-forming)
   acetyl-CoA + ATP + hydrogen carbonate → ADP + malonyl-CoA + H+ + phosphate  (cytosol)
   Genes: GN7V-45360 or GN7V-61331 or GN7V-48703 or GN7V-53174 or GN7V-42384 or GN7V-64177 or GN7V-63156 or GN7V-44892 or GN7V-62788 or GN7V-42756 or GN7V-54808 or GN7V-41209 or GN7V-58839 or GN7V-46696 or GN7V-64824 or GN7V-65108 or GN7V-66203 or GN7V-66686 or GN7V-66858 or GN7V-66982
2. Acetyl-CoA:carbon-dioxide ligase (ADP-forming)
   acetyl-CoA + ATP + hydrogen carbonate → ADP + malonyl-CoA + H+ + phosphate  (compartment p)
   Genes: GN7V-45360 or GN7V-61331 or GN7V-48703 or GN7V-53174 or GN7V-42384 or GN7V-64177 or GN7V-63156 or GN7V-44892 or GN7V-62788 or GN7V-42756 or GN7V-54808 or GN7V-41209 or GN7V-58839 or GN7V-46696 or GN7V-64824 or GN7V-65108 or GN7V-66203 or GN7V-66686 or GN7V-66858 or GN7V-66982

adenine and adenosine salvage VI
1. ATP:adenosine 5'-phosphotransferase
   adenosine + ATP → ADP + AMP + H+  (cytosol)
   Genes: GN7V-66442 or GN7V-49849 or GN7V-51287 or GN7V-51617 or GN7V-52350 or GN7V-53943

adenine and adenosine salvage II
1. Adenosine ribohydrolase
   adenosine + H2O → adenine + D-ribofuranose  (cytosol)
   Genes: GN7V-61839 or GN7V-53225 or GN7V-64774 or GN7V-65024 or GN7V-65871 or GN7V-65959 or GN7V-66047 or GN7V-67265

L-methionine degradation I (to L-homocysteine)
1. S-Adenosyl-L-homocysteine hydrolase
   S-adenosyl-L-homocysteine + H2O → adenosine + Homocysteine  (cytosol)
   Genes: GN7V-42379 or GN7V-46403 or GN7V-58820 or GN7V-62324

S-adenosyl-L-methionine cycle I
1. S-Adenosyl-L-homocysteine homocysteinylribohydrolase
   S-adenosyl-L-homocysteine + H2O → adenine + S-ribosyl-L-homocysteine  (cytosol)
   Genes: GN7V-64960 or GN7V-67102 or GN7V-67172 or GN7V-67238

adenine and adenosine salvage I
1. adenosine phosphorylase
   adenosine + phosphate → adenine + α-D-ribose-1-phosphate  (cytosol)
2. AMP:pyrophosphate phosphoribosyltransferase
   adenine + 5-phospho-α-D-ribose 1-diphosphate → AMP + diphosphate  (cytosol)
   Genes: GN7V-58410 or GN7V-58369 or GN7V-57701 or GN7V-63208 or GN7V-44091 or GN7V-61966 or GN7V-46845 or GN7V-60599 or GN7V-59032 or GN7V-59403 or GN7V-41294 or GN7V-65785 or GN7V-65867 or GN7V-67018

Sulfur metabolism
1. Adenylylsulfate sulfohydrolase
   adenosine 5'-phosphosulfate + H2O → AMP + 2 H+ + sulfate  (cytosol)
   Genes: GN7V-45291 or GN7V-55529 or GN7V-53442 or GN7V-57683 or GN7V-40966 or GN7V-65003 or GN7V-65943 or GN7V-66061 or GN7V-66113 or GN7V-66553 or GN7V-66750

sulfate activation for sulfonation
1. ATP:adenylylsulfate 3'-phosphotransferase
   adenosine 5'-phosphosulfate + ATP → ADP + 3-phosphoadenylylsulfate + H+  (cytosol)
   Genes: GN7V-42780 or GN7V-42841 or GN7V-44227 or GN7V-46165 or GN7V-46214 or GN7V-51418
2. ATP:adenylylsulfate 3'-phosphotransferase
   adenosine 5'-phosphosulfate + ATP → ADP + 3-phosphoadenylylsulfate + H+  (compartment p)
   Genes: GN7V-42780 or GN7V-42841 or GN7V-44227 or GN7V-46165 or GN7V-46214 or GN7V-51418

inosine-5'-phosphate biosynthesis II
1. 1-(5-Phospho-D-ribosyl)-5-amino-4-imidazolecarboxylate carboxy-lyase
   5-amino-1-(5-phospho-β-D-ribosyl)imidazole + CO2 → 5-amino-1-(5-phospho-D-ribosyl)imidazole-4-carboxylate + 2 H+  (compartment p)
   Genes: GN7V-44135 or GN7V-61615

glycine biosynthesis III
1. L-Alanine:glyoxylate aminotransferase
   Glyoxalate + L-alanine ⇌ Glycine + pyruvate  (compartment x)
   Genes: GN7V-46060 or GN7V-51425 or GN7V-59731 or GN7V-66223 or GN7V-66748 or GN7V-40656 or GN7V-41377 or GN7V-45255 or GN7V-46142 or GN7V-49174 or GN7V-51006 or GN7V-56967 or GN7V-58272 or GN7V-62119

ethanol degradation I
1. ethanol dehydrogenase
   Ethanol + NAD ⇌ Acetaldehyde + NADH + H+  (cytosol)

trehalose degradation VI (periplasmic)
1. alpha-D-Glucose 1-epimerase
   α-D-glucose ⇌ β-D-glucose  (cytosol)
   Genes: GN7V-45980 or GN7V-45849 or GN7V-51746 or GN7V-45616 or GN7V-61396 or GN7V-50779 or GN7V-56849 or GN7V-44663 or GN7V-47563 or GN7V-51415 or GN7V-42235

D-sorbitol biosynthesis I
1. D-Sorbitol 6-phosphate:NADP+ 1-oxidoreductase
   D-sorbitol 6-phosphate + NADP+ → β-D-glucose 6-phosphate + NADPH + H+  (cytosol)
   Genes: GN7V-43302

D-galactose degradation I (Leloir pathway)
1. D-galactose 1-epimerase
   β-D-galactose → α-D-galactose  (cytosol)
2. UDPglucose:alpha-D-galactose-1-phosphate uridylyltransferase
   UDP-α-D-glucose + α-D-galactose 1-phosphate → UDP-α-D-galactose + α-D-glucose 1-phosphate  (cytosol)

superpathway of allantoin degradation in yeast
1. (S)(+)-Allantoin amidohydrolase
   (S)-(+)-allantoin + H2O → allantoate + H+  (cytosol)
   Genes: GN7V-40679 or GN7V-50323 or GN7V-51072 or GN7V-52599
2. Allantoate amidinohydrolase
   allantoate + H2O → S-ureidoglycolate + urea  (cytosol)

Lysine degradation
1. L-2-Aminoadipate-6-semialdehyde:NAD+ 6-oxidoreductase
   (S)-2-amino-6-oxohexanoate + NAD + H2O → L-2-Aminoadipate + NADH + 2 H+  (cytosol)

melibiose degradation
1. α-galactosidase
   melibiose + H2O → α-D-galactose + β-D-glucose  (cytosol)

Acridone alkaloid biosynthesis
1. S-Adenosyl-L-methionine:anthranilate N-methyltransferase
   anthranilate + S-adenosyl-L-methionine → S-adenosyl-L-homocysteine + N-methylanthranilate + H+  (cytosol)
   Genes: GN7V-56990

L-arginine degradation VII (arginase 3 pathway)
1. L-Arginine amidinohydrolase
   L-arginine + H2O → L-ornithine + Urea  (mitochondrion)
   Genes: GN7V-63421 or GN7V-54595 or GN7V-48245 or GN7V-57759

L-asparagine biosynthesis II
1. L-Aspartate:ammonia ligase (AMP-forming)
   ammonium + ATP + L-aspartate → AMP + L-Asparagine + diphosphate + H+  (cytosol)
   Genes: GN7V-64627 or GN7V-65032 or GN7V-45656 or GN7V-47939 or GN7V-52289 or GN7V-53237 or GN7V-56809 or GN7V-60301 or GN7V-62859

superpathway of L-asparagine biosynthesis
1. L-aspartate:L-glutamine amido-ligase (AMP-forming)
   ATP + L-glutamine + L-aspartate + H2O → AMP + L-Asparagine + L-glutamate + diphosphate + H+  (cytosol)
   Genes: GN7V-64627 or GN7V-65032 or GN7V-45656 or GN7V-47939 or GN7V-52289 or GN7V-53237 or GN7V-56809 or GN7V-60301 or GN7V-62859

L-asparagine degradation I
1. L-Asparagine amidohydrolase
   L-Asparagine + H2O → ammonium + L-aspartate  (cytosol)
   Genes: GN7V-45075 or GN7V-50587 or GN7V-49592 or GN7V-55296 or GN7V-42716 or GN7V-53100 or GN7V-62762

Alanine, aspartate and glutamate metabolism
1. L-Aspartate racemase
   L-aspartate ⇌ D-aspartate  (cytosol)
   Genes: GN7V-65296 or GN7V-65840 or GN7V-66554 or GN7V-66651

reductive TCA cycle I
1. ATP:citrate oxaloacetate-lyase ((pro-3S)-CH2COO- ->acetyl-CoA)
   ATP + citrate + CoA → acetyl-CoA + ADP + Oxaloacetate + phosphate  (cytosol)
   Genes: GN7V-40936 or GN7V-45274 or GN7V-48631 or GN7V-53058 or GN7V-53768 or GN7V-57385 or GN7V-58292 or GN7V-59896 or GN7V-60578 or GN7V-62431 or GN7V-63846
2. Succinate:CoA ligase (ADP-forming)
   ATP + CoA + succinate ⇌ ADP + phosphate + succinyl-CoA  (mitochondrion)
   Genes: GN7V-46446 or GN7V-46353 or GN7V-63451 or GN7V-42688 or GN7V-64990 or GN7V-66676

glycine betaine biosynthesis I (Gram-negative bacteria)
1. p-cumic alcohol:NAD+ oxidoreductase
   betaine aldehyde + NAD + H2O → glycine betaine + NADH + 2 H+  (cytosol)
   Genes: GN7V-48797 or GN7V-50376

mandelate degradation I
1. Benzaldehyde:NAD+ oxidoreductase
   benzaldehyde + NAD + H2O → benzoate + NADH + 2 H+  (cytosol)
   Genes: GN7V-52123 or GN7V-51236 or GN7V-60209 or GN7V-61964 or GN7V-49137 or GN7V-43049 or GN7V-61820
2. benzaldehyde:NADP+ oxidoreductase
   benzaldehyde + NADP+ + H2O → benzoate + NADPH + 2 H+  (cytosol)

benzene degradation
1. benzene,NADH:oxygene 1,2-oxidoreductase
   benzene + NADH + oxygen + H+ → cis-1,2-dihydrobenzene-1,2-diol + NAD  (cytosol)
   Genes: GN7V-64958

anaerobic aromatic compound degradation (Thauera aromatica)
1. Benzoate:CoA ligase (AMP-forming)
   ATP + benzoate + CoA → AMP + benzoyl-CoA + diphosphate  (cytosol)

maltose degradation
1. beta-D-Glucose 1-phosphate 1,6-phosphomutase
   β-D-glucose 1-phosphate → β-D-glucose 6-phosphate  (cytosol)

lactose degradation III
1. Lactase
   LACT + H2O → β-D-galactose + β-D-glucose  (cytosol)

Nitrogen metabolism
1. Carbonic acid hydro-lyase
   carbonic acid ⇌ CO2 + H2O  (cytosol)
   Genes: GN7V-52409 or GN7V-50198 or GN7V-52106 or GN7V-45803 or GN7V-45691 or GN7V-52386 or GN7V-45577 or GN7V-60314 or GN7V-57446 or GN7V-57375 or GN7V-63087 or GN7V-45033 or GN7V-44947 or GN7V-62856 or GN7V-46626 or GN7V-43690 or GN7V-54503 or GN7V-43424 or GN7V-49102 or GN7V-42740 or GN7V-54558 or GN7V-54085 or GN7V-54082 or GN7V-41538 or GN7V-41086 or GN7V-56359 or GN7V-46571 or GN7V-65903 or GN7V-66232 or GN7V-66600 or GN7V-66645

L-phenylalanine biosynthesis II
1. L-Arogenate hydro-lyase (decarboxylating)
   L-arogenate + H+ → CO2 + L-Phenylalanine + H2O  (compartment p)
   Genes: GN7V-58461 or GN7V-49901 or GN7V-55378 or GN7V-54728 or GN7V-52589 or GN7V-55523 or GN7V-55750 or GN7V-60648 or GN7V-65444 or GN7V-43360 or GN7V-45036

4-chlorocatechol degradation
1. 4-Carboxymethylenebut-2-en-4-olide lactonohydrolase
   cis-dienelactone + H2O → 2-maleylacetate + H+  (cytosol)
   Genes: GN7V-64852 or GN7V-65829 or GN7V-67087 or GN7V-67267

(4R)-carvone biosynthesis
1. (-)-trans-Carveol:NADP+ oxidoreductase
   (-)-trans-carveol + NADP+ → R-(-)-carvone + NADPH + H+  (cytosol)
   Genes: GN7V-46883 or GN7V-48130 or GN7V-48844 or GN7V-62328

o-diquinones biosynthesis
1. 1,2-Benzenediol:oxygen oxidoreductase
   2 catechol + oxygen → 2 1,2-benzoquinone + 2 H2O  (cytosol)
   Genes: GN7V-51429 or GN7V-62474 or GN7V-43364 or GN7V-53043 or GN7V-48550 or GN7V-54282 or GN7V-53614 or GN7V-53508 or GN7V-47004 or GN7V-58571 or GN7V-45498 or GN7V-58169 or GN7V-63259 or GN7V-43888 or GN7V-64640

Glycerophospholipid metabolism
1. CDPglycerol phosphoglycerohydrolase
   CDP-glycerol + H2O → CMP + sn-glycerol 3-phosphate + 2 H+  (cytosol)
   Genes: GN7V-46601 or GN7V-46975 or GN7V-54403 or GN7V-60608
2. Phosphoethanolamine phosphohydrolase
   phosphoryl-ethanolamine + H2O → ethanolamine + phosphate  (cytosol)
   Genes: GN7V-46444 or GN7V-46090 or GN7V-56475 or GN7V-59272 or GN7V-47792 or GN7V-47565 or GN7V-47076 or GN7V-53102

cellulose biosynthesis
1. CELLULOSE-SYNTHASE-UDP-FORMING-RXN_c
   UDP-D-glucose → (1,4-beta-D-glucosyl)n + H+ + UDP  (cytosol)
   Genes: GN7V-65475 or GN7V-41012 or GN7V-41082 or GN7V-42567 or GN7V-42790 or GN7V-44026 or GN7V-44174 or GN7V-44503 or GN7V-44858 or GN7V-44897 or GN7V-45176 or GN7V-45179 or GN7V-45264 or GN7V-45639 or GN7V-45903 or GN7V-46533 or GN7V-46755 or GN7V-46950 or GN7V-47758 or GN7V-47877 or GN7V-48070 or GN7V-48115 or GN7V-48358 or GN7V-48919 or GN7V-49792 or GN7V-50888 or GN7V-51037 or GN7V-51192 or GN7V-53794 or GN7V-53955 or GN7V-53987 or GN7V-54811 or GN7V-55070 or GN7V-55747 or GN7V-56222 or GN7V-56713 or GN7V-57147 or GN7V-57756 or GN7V-57979 or GN7V-58575 or GN7V-58597 or GN7V-59794 or GN7V-60258 or GN7V-60543 or GN7V-60598 or GN7V-61318 or GN7V-62414 or GN7V-62938 or GN7V-62964 or GN7V-63045 or GN7V-63252 or GN7V-63476 or GN7V-63528

cinnamate esters biosynthesis
1. UDPglucose:trans-cinnamate beta-D-glucosyltransferase
   UDP-α-D-glucose + trans-cinnamate → trans-cinnamoyl-β-D-glucoside + UDP  (cytosol)
   Genes: GN7V-42717 or GN7V-55129 or GN7V-46804 or GN7V-42579 or GN7V-53610 or GN7V-41356 or GN7V-58566 or GN7V-56326 or GN7V-49375 or GN7V-43343 or GN7V-54752 or GN7V-42231 or GN7V-40732

L-tyrosine biosynthesis III
1. L-arogenate:NAD+ oxidoreductase
   L-arogenate + NAD → CO2 + NADH + L-Tyrosine  (cytosol)
   Genes: GN7V-67303

L-methionine biosynthesis II (plants)
1. CYSPH-RXN
   L-Cysteine + O-phospho-L-homoserine → L-cystathionine + phosphate  (compartment p)
   Genes: GN7V-45768 or GN7V-53853 or GN7V-61827

superpathway of L-cysteine biosynthesis (fungi)
1. Beta-cystathionase
   L-cystathionine + H2O → ammonium + Homocysteine + Pyruvate  (compartment p)
   Genes: GN7V-49351 or GN7V-43158 or GN7V-41494

L-cysteine biosynthesis III (from L-homocysteine)
1. CYSTATHIONINE-BETA-SYNTHASE-RXN
   Homocysteine + L-Serine → L-cystathionine + H2O  (compartment p)
   Genes: GN7V-54291
2. RXN-14048_c
   L-cystathionine → (2Z)-2-aminobut-2-enoate + L-cysteine + H+  (cytosol)

taurine biosynthesis II
1. Cysteamine:oxygen oxidoreductase
   cysteamine + oxygen → hypotaurine + H+  (cytosol)
   Genes: GN7V-64733 or GN7V-64811 or GN7V-64887 or GN7V-65166 or GN7V-65170 or GN7V-65291 or GN7V-65377 or GN7V-65827 or GN7V-66055 or GN7V-66087 or GN7V-66119 or GN7V-66220 or GN7V-66248 or GN7V-66739 or GN7V-67128 or GN7V-41109 or GN7V-44478 or GN7V-48018 or GN7V-51117

pyrimidine nucleobases salvage II
1. Cytosine aminohydrolase
   cytosine + H+ + H2O → ammonium + uracil  (cytosol)

pyrimidine deoxyribonucleosides degradation
1. Deoxycytidine aminohydrolase
   2'-deoxycytidine + H+ + H2O → ammonium + 2'-deoxyuridine  (cytosol)
   Genes: GN7V-61024 or GN7V-59444 or GN7V-53945 or GN7V-43648

pyrimidine ribonucleosides salvage II
1. Cytidine aminohydrolase
   cytidine + H+ + H2O → ammonium + uridine  (cytosol)
   Genes: GN7V-43648 or GN7V-53945 or GN7V-59444 or GN7V-61024
2. Uridine ribohydrolase
   uridine + H2O → D-ribofuranose + uracil  (cytosol)
   Genes: GN7V-61839 or GN7V-53225 or GN7V-65024

D-Alanine metabolism
1. D-Alanine:2-oxoglutarate aminotransferase
   2-oxoglutarate + D-alanine ⇌ D-glutamate + pyruvate  (cytosol)
   Genes: GN7V-65762

methylglyoxal degradation VI
1. (R)-Lactaldehyde:NAD+ 2-oxidoreductase
   (R)-lactaldehyde + NAD + H2O → (R)-lactate + NADH + 2 H+  (cytosol)
2. (R)-lactate:ferricytochrome-c 2-oxidoreductase
   2 an oxidized c-type cytochrome + (R)-lactate → 2 a reduced c-type cytochrome + 2 H+ + pyruvate  (cytosol)
   Genes: GN7V-65979 or GN7V-53640